Pathway: Alanine, aspartate and glutamate metabolism - Yersinia enterocolitica WA
KEGG pathway yew00250
Organism: Yersinia enterocolitica WA (Prokaryotes > Bacteria > Enterobacteria > Yersinia)
Genes are placed on KEGG's reference pathway by orthology. The organism may not use every step.
Class: Metabolism > Amino acid metabolism

## GABA (gamma-Aminobutyrate) shunt (module M00027, partly present)
1. L-Glutamate => 4-Aminobutanoate. L-Glutamate <=> 4-Aminobutanoate + CO2 (R00261, EC 4.1.1.15). Catalysed by glutamate decarboxylase: CH47_4106.
2. 4-Aminobutanoate <=> Succinate semialdehyde. Reaction R01648 or R10178. No gene is listed for this step.
3. Succinate semialdehyde => Succinate. Succinate semialdehyde + NAD+ + H2O <=> Succinate + NADH + H+ (R00713, EC 1.2.1.16). Catalysed by succinate-semialdehyde dehydrogenase / glutarate-semialdehyde dehydrogenase: CH47_4000. Alternatively: Succinate semialdehyde + NADP+ + H2O <=> Succinate + NADPH + H+ (R00714, EC 1.2.1.16, 1.2.1.79). Catalysed by succinate-semialdehyde dehydrogenase / glutarate-semialdehyde dehydrogenase: CH47_4000.

## Further reactions
  L-Glutamate <=> Ammonia + 2-Oxoglutarate. L-Glutamate + NADP+ + H2O <=> 2-Oxoglutarate + Ammonia + NADPH + H+ (R00248, EC 1.4.1.13, 1.4.1.4). Catalysed by glutamate dehydrogenase (NADP+): gdhA (CH47_3680); glutamate synthase (NADPH) large chain: CH47_4062; glutamate synthase (NADPH) small chain: gltD (CH47_4061).
  L-Glutamine + 2-Oxoglutarate => L-Glutamate. 2 L-Glutamate + NADP+ <=> L-Glutamine + 2-Oxoglutarate + NADPH + H+ (R00114, EC 1.4.1.13). Catalysed by glutamate synthase (NADPH) large chain: CH47_4062; glutamate synthase (NADPH) small chain: gltD.
  L-Glutamate => L-Glutamine. ATP + L-Glutamate + Ammonia <=> ADP + Orthophosphate + L-Glutamine (R00253, EC 6.3.1.2). Catalysed by glutamine synthetase: glnA (CH47_3480).
  L-Glutamine => Ammonia + L-Glutamate. L-Glutamine + H2O <=> L-Glutamate + Ammonia (R00256, EC 3.5.1.2, 6.3.5.5). Catalysed by glutaminase: glsA (CH47_112), glsA (CH47_1847), glsA (CH47_4108); carbamoyl-phosphate synthase large subunit: carB (CH47_2859); carbamoyl-phosphate synthase small subunit: carA (CH47_2860).
  L-Glutamine => Carbamoyl phosphate. 2 ATP + L-Glutamine + HCO3- + H2O <=> 2 ADP + Orthophosphate + L-Glutamate + Carbamoyl phosphate (R00575, EC 6.3.5.5). Catalysed by carbamoyl-phosphate synthase large subunit: carB; carbamoyl-phosphate synthase small subunit: carA.
  2-Oxoglutaramate => 2-Oxoglutarate. 2-Oxoglutaramate + H2O <=> 2-Oxoglutarate + Ammonia (R00269, EC 3.5.1.3). Catalysed by omega-amidase: CH47_2603.
  L-Glutamine => D-Glucosamine 6-phosphate. L-Glutamine + D-Fructose 6-phosphate <=> L-Glutamate + D-Glucosamine 6-phosphate (R00768, EC 2.6.1.16). Catalysed by glutamine---fructose-6-phosphate transaminase (isomerizing): glmS (CH47_3523).
  L-Glutamine => 5-Phosphoribosylamine. 5-Phosphoribosylamine + Diphosphate + L-Glutamate <=> L-Glutamine + 5-Phospho-alpha-D-ribose 1-diphosphate + H2O (R01072, EC 2.4.2.14). Catalysed by amidophosphoribosyltransferase: purF (CH47_733).
  (S)-1-Pyrroline-5-carboxylate <=> L-Glutamate. (S)-1-Pyrroline-5-carboxylate + NAD+ + 2 H2O <=> L-Glutamate + NADH + H+ (R00707, EC 1.2.1.88). Catalysed by RHH-type transcriptional regulator, proline utilization regulon repressor / proline dehydrogenase / delta 1-pyrroline-5-carboxylate dehydrogenase: putA (CH47_1363).
  (S)-1-Pyrroline-5-carboxylate <=> L-Glutamate. (S)-1-Pyrroline-5-carboxylate + NADP+ + 2 H2O <=> L-Glutamate + NADPH + H+ (R00708, EC 1.2.1.88). Catalysed by RHH-type transcriptional regulator, proline utilization regulon repressor / proline dehydrogenase / delta 1-pyrroline-5-carboxylate dehydrogenase: putA.
  L-Alanine <=> Pyruvate. L-Alanine + 2-Oxoglutarate <=> Pyruvate + L-Glutamate (R00258, EC 2.6.1.2). Catalysed by alanine-synthesizing transaminase: CH47_760.
  2-Oxosuccinamate => Oxaloacetate. 2-Oxosuccinamate + H2O <=> Oxaloacetate + Ammonia (R00348, EC 3.5.1.3). Catalysed by omega-amidase: CH47_2603.
  L-Aspartate <=> Oxaloacetate. L-Aspartate + 2-Oxoglutarate <=> Oxaloacetate + L-Glutamate (R00355, EC 2.6.1.1). Catalysed by aspartate aminotransferase: aspC (CH47_1009).
  L-Aspartate => Oxaloacetate. L-Aspartate + H2O + Oxygen <=> Oxaloacetate + Ammonia + Hydrogen peroxide (R00357, EC 1.4.3.16). Catalysed by L-aspartate oxidase: nadB (CH47_424).
  L-Aspartate => L-Asparagine. ATP + L-Aspartate + Ammonia <=> AMP + Diphosphate + L-Asparagine (R00483, EC 6.3.1.1). Catalysed by aspartate--ammonia ligase: asnA (CH47_3508).
  L-Asparagine => L-Aspartate. L-Asparagine + H2O <=> L-Aspartate + Ammonia (R00485, EC 3.5.1.1). Catalysed by L-asparaginase: ansA (CH47_1688), ansB (CH47_984).
  L-Aspartate => Fumarate. L-Aspartate <=> Fumarate + Ammonia (R00490, EC 4.3.1.1). Catalysed by aspartate ammonia-lyase: aspA (CH47_3123).
  L-Aspartate <=> L-Asparagine. ATP + L-Aspartate + L-Glutamine + H2O <=> AMP + Diphosphate + L-Asparagine + L-Glutamate (R00578, EC 6.3.5.4). Catalysed by asparagine synthase (glutamine-hydrolysing): asnB (CH47_2345).
  L-Aspartate => N6-(1,2-Dicarboxyethyl)-AMP. GTP + IMP + L-Aspartate <=> GDP + Orthophosphate + N6-(1,2-Dicarboxyethyl)-AMP (R01135, EC 6.3.4.4). Catalysed by adenylosuccinate synthase: purA (CH47_3090).
  N6-(1,2-Dicarboxyethyl)-AMP => Fumarate. N6-(1,2-Dicarboxyethyl)-AMP <=> Fumarate + AMP (R01083, EC 4.3.2.2). Catalysed by adenylosuccinate lyase: purB (CH47_1117).
  L-Aspartate => N-Carbamoyl-L-aspartate. Carbamoyl phosphate + L-Aspartate <=> Orthophosphate + N-Carbamoyl-L-aspartate (R01397, EC 2.1.3.2). Catalysed by aspartate carbamoyltransferase catalytic subunit: pyrB (CH47_4028); aspartate carbamoyltransferase regulatory subunit: pyrI (CH47_4027).
  L-Aspartate => N-(L-Arginino)succinate. ATP + L-Citrulline + L-Aspartate <=> AMP + Diphosphate + N-(L-Arginino)succinate (R01954, EC 6.3.4.5). Catalysed by argininosuccinate synthase: argG (CH47_2027).
  N-(L-Arginino)succinate => Fumarate. N-(L-Arginino)succinate <=> Fumarate + L-Arginine (R01086, EC 4.3.2.1). Catalysed by argininosuccinate lyase: argH (CH47_3376).

## Compounds on the reference map, across all species
Ammonia; Pyruvate; L-Glutamate; 2-Oxoglutarate; Oxaloacetate; L-Alanine; Succinate; L-Aspartate; L-Glutamine; Fumarate; L-Asparagine; Citrate; Carbamoyl phosphate; Succinate semialdehyde; 4-Aminobutanoate; D-Glucosamine 6-phosphate; D-Aspartate; N-Carbamoyl-L-aspartate; 2-Oxoglutaramate; N-Acetyl-L-aspartate; 2-Oxosuccinamate; 5-Phosphoribosylamine; N-(L-Arginino)succinate; N6-(1,2-Dicarboxyethyl)-AMP; (S)-1-Pyrroline-5-carboxylate; N-Acetylaspartylglutamate; beta-Citryl-L-glutamate; N-Acetylaspartylglutamylglutamate

## Related pathways
  Glycolysis / Gluconeogenesis; Citrate cycle (TCA cycle); Arginine biosynthesis; Purine metabolism; Pyrimidine metabolism; Glycine, serine and threonine metabolism; Monobactam biosynthesis; Lysine biosynthesis; Arginine and proline metabolism; Histidine metabolism; beta-Alanine metabolism; Cyanoamino acid metabolism; D-Amino acid metabolism; Glutathione metabolism; Amino sugar and nucleotide sugar metabolism; Pyruvate metabolism; Glyoxylate and dicarboxylate metabolism; Butanoate metabolism; C5-Branched dibasic acid metabolism; Nicotinate and nicotinamide metabolism; Pantothenate and CoA biosynthesis; Porphyrin metabolism; Nitrogen metabolism
